Path2Models BMID000000142222: Selenocompound metabolism
Organism: Solitalea canadensis (strain ATCC 29591 / DSM 3403 / NBRC 15130 / NCIMB 12057 / USAM 9D)
8 reactions and 7 genes.
The model assigns no subsystems; reactions are grouped by the KEGG pathway of their KEGG reaction, so a group may be only a fragment of its pathway. Arrows are two-way because the pipeline did not curate directions.

- 2 H(+) + 3 H2O + 3 NADP(+) + hydrogen selenide ⇌ 5 H(+) + selenous acid + 3 NADPH in the intracellular. Hydrogen selenide:NADP+ oxidoreductase (EC 1.8.1.2, 1.8.1.9), encoded by Solca_1244 or Solca_3792.
- H(+) + L-alanine zwitterion + an oxidized electron acceptor + hydrogen selenide ⇌ AH2 + L-selenocysteine zwitterion in the intracellular. L-selenocysteine selenide-lyase (L-alanine-forming) (EC 4.4.1.16), encoded by Solca_2660.
- 2 H(+) + selenic acid + ATP ⇌ 2 H(+) + diphosphate(3-) + adenosine 5'-phosphoselenate in the intracellular. ATP:selenate adenylyltransferase (EC 2.7.7.4), encoded by Solca_2288.
- diphosphate(3-) + AMP + Sem-tRNA(Met) ⇌ L-selenomethionine + ATP + tRNA(Met) in the intracellular. Selenomethionine:tRNAMet ligase (AMP-forming) (EC 6.1.1.10), encoded by Solca_3700.
- 5 H(+) + L-selenomethionine + tetrahydropteroyltri-L-glutamate(4-) ⇌ 5 H(+) + selenohomocysteine + 5-methyltetrahydropteroyltri-L-glutamate(4-) in the intracellular. 5-methyltetrahydropteroyltri-L-glutamate:L-selenohomocysteine Se-methyltransferase (EC 2.1.1.13, 2.1.1.14), encoded by Solca_3209.
- 2 H(+) + NH4(+) + pyruvate + selenohomocysteine ⇌ 2 H(+) + L-selenocystathionine + H2O in the intracellular. Selenocystathionine L-homocysteine-lyase (deaminating) (EC 4.4.1.8), encoded by Solca_1980.
- H2O + Se-methyl-L-selenocysteine zwitterion ⇌ NH4(+) + pyruvate + methylselenol in the intracellular. Se-methyl-L-selenocysteine methaneselenol-lyase (deaminating; pyruvate-forming) (EC 4.4.1.16), encoded by Solca_2660.
- 2 H2O + 2 NADP(+) + methylselenol ⇌ 2 H(+) + Methylselenic acid + 2 NADPH in the intracellular. methaneselenol:NADP+ oxidoreductase (EC 1.8.1.9), encoded by Solca_1244 or Solca_3792.